Cardiolipin Biosynthesis CL(18:4(6Z,9Z,12Z,15Z)/18:4(6Z,9Z,12Z,15Z)/20:2(11Z,14Z)/20:4(5Z,8Z,11Z,14Z)) (SMP0298222)

Organism: Mus musculus
Category: Metabolite Pathway / Metabolic

Summary
Cardiolipin (CL) is an important component of the inner mitochondrial membrane where it constitutes about 20% of the total lipid composition. It is essential for the optimal function of numerous enzymes that are involved in mitochondrial energy metabolism (Wikipedia). Cardiolipin biosynthesis occurs mainly in the mitochondria, but there also exists an alternative synthesis route for CDP-diacylglycerol that takes place in the endoplasmic reticulum. This second route may supplement this pathway. All membrane-localized enzymes are coloured dark green in the image. First, dihydroxyacetone phosphate (or glycerone phosphate) from glycolysis is used by the cytosolic enzyme glycerol-3-phosphate dehydrogenase [NAD(+)] to synthesize sn-glycerol 3-phosphate. Second, the mitochondrial outer membrane enzyme glycerol-3-phosphate acyltransferase esterifies an acyl-group to the sn-1 position of sn-glycerol 3-phosphate to form 1-acyl-sn-glycerol 3-phosphate (lysophosphatidic acid or LPA). Third, the enzyme 1-acyl-sn-glycerol-3-phosphate acyltransferase converts LPA into phosphatidic acid (PA or 1,2-diacyl-sn-glycerol 3-phosphate) by esterifying an acyl-group to the sn-2 position of the glycerol backbone. PA is then transferred to the inner mitochondrial membrane to continue cardiolipin synthesis. Fourth, magnesium-dependent phosphatidate cytidylyltransferase catalyzes the conversion of PA into CDP-diacylglycerol. Fifth, CDP-diacylglycerol--glycerol-3-phosphate 3-phosphatidyltransferase synthesizes phosphatidylglycerophosphate (PGP). Sixth, phosphatidylglycerophosphatase and protein-tyrosine phosphatase dephosphorylates PGP to form phosphatidylglycerol (PG). Last, cardiolipin synthase catalyzes the synthesis of cardiolipin by transferring a phosphatidyl group from a second CDP-diacylglycerol to PG. It requires a divalent metal cation cofactor.

Reactions among these elements
1. Dihydroxyacetone phosphate + NADH => Glycerol 3-phosphate + NAD; catalysed by Glycerol-3-phosphate dehydrogenase [NAD(+)], cytoplasmic (Gpd1)
2. Stearidonoyl-CoA + Glycerol 3-phosphate => Coenzyme A + LysoPA(18:4(6Z,9Z,12Z,15Z)/0:0); catalysed by Glycerol-3-phosphate acyltransferase (Gpam)
3. LysoPA(18:4(6Z,9Z,12Z,15Z)/0:0) + Stearidonoyl-CoA => Coenzyme A + PA(18:4(6Z,9Z,12Z,15Z)/18:4(6Z,9Z,12Z,15Z)); catalysed by 1-Acyl-sn-glycerol-3-phosphate acyltransferase epsilon

Proteins
Glycerol-3-phosphate dehydrogenase [NAD(+)], cytoplasmic (Gpd1, P13707); Glycerol-3-phosphate dehydrogenase [NAD(+)], cytoplasmic (Gpd1, Q5DTS5); 1-Acyl-sn-glycerol-3-phosphate acyltransferase epsilon (Agpat5, Q9D1E8); 1-acyl-sn-glycerol-3-phosphate acyltransferase epsilon (Agpat5, Q8CGN6); Phosphatidate cytidylyltransferase 2 (Cds2, Q99L43); Phosphatidate cytidylyltransferase 2 (Cds2, Q6NSU1); CDP-diacylglycerol--glycerol-3-phosphate 3-phosphatidyltransferase, mitochondrial (Pgs1, Q8BHF7); CDP-diacylglycerol--glycerol-3-phosphate 3-phosphatidyltransferase, mitochondrial (Pgs1, Q8R4R7); Phosphatidylglycerophosphatase and protein-tyrosine phosphatase 1 (Ptpmt1, Q66GT5); Phosphatidylglycerophosphatase and protein-tyrosine phosphatase 1 (Ptpmt1, Q9D622); Glycerol-3-phosphate acyltransferase; Cardiolipin synthase

Genes in the diagram
Gpam, Crls1

Metabolites
Coenzyme A; Cytidine monophosphate; Cytidine triphosphate; Dihydroxyacetone phosphate; Glycerol 3-phosphate; Hydrogen Ion; LysoPA(18:4(6Z,9Z,12Z,15Z)/0:0); NAD; NADH; PA(18:4(6Z,9Z,12Z,15Z)/18:4(6Z,9Z,12Z,15Z)); PG(16:0/16:0); Phosphate; Pyrophosphate; Stearidonoyl-CoA; Water

References
PMID 3027100, PMID 3755721, PMID 3015943, PMID 1721057, PMID 16682971, PMID 16141072